Unassigned in Escherichia coli NA114
Subsystem of AGORA2 Escherichia coli NA114, a genome-scale metabolic model of Escherichia coli NA114, version 2.01. It holds 5 reactions and 8 genes.

- ATP + H+ + Propionate -> Propinol adenylate + Diphosphate in the cytosol. Propanoate:CoA ligase (AMP-forming) irreversible, encoded by WP_000078193.1 or ECNA114_RS17560.
- Propinol adenylate + CoA <-> AMP + H+ + Propanoyl-CoA in the cytosol. Propinol Adenylate:Coa Ligase (AMP-Forming) Ec:6.2.1.17 Ec:6.2.1.1, encoded by WP_000078193.1 or ECNA114_RS17560.
- ATP + D-glycerate -> 3-Phospho-D-glycerate + ADP + H+ in the cytosol. ATP:(R)-Glycerate 3-Phosphotransferase Ec:2.7.1.31, encoded by (ECNA114_RS01995 or WP_001295840.1) or (ECNA114_RS11365 or ECNA114_RS04205 or WP_001296097.1).
- Isocitrate + NADP+ <-> oxalatosuccinate(3-) + H+ + NADPH in the cytosol. Isocitrate:NADP+ Oxidoreductase (Decarboxylating) Ec:1.1.1.42, encoded by ECNA114_RS09615.
- oxalatosuccinate(3-) + H+ -> 2-Oxoglutarate + CO2 in the cytosol. Oxalosuccinate:NADP+ Oxidoreductase (Decarboxylating) Ec:1.1.1.42, encoded by ECNA114_RS09615.